# Metabolic pathways - Brenneria nigrifluens (part 8 of 9)
KEGG pathway bng01100
Organism: Brenneria nigrifluens (Prokaryotes > Bacteria > Enterobacteria > Brenneria)
The steps and any description are KEGG's general ones. This genome's genes are matched to them by orthology.

[Further reactions]
- (Indol-3-yl)acetamide <=> Indole-3-acetate. (Indol-3-yl)acetamide + H2O <=> Indole-3-acetate + Ammonia (R03096, EC 3.5.1.4). Catalysed by amidase: EH206_00610, EH206_04160, EH206_06260, EH206_14960.
- (Indol-3-yl)acetamide <=> 3-Indoleacetonitrile. (Indol-3-yl)acetamide <=> 3-Indoleacetonitrile + H2O (R04020, EC 4.2.1.84). Catalysed by nitrile hydratase subunit alpha: nthA (EH206_14940).
- 3,4-Dihydroxyphenylacetaldehyde <=> 3,4-Dihydroxyphenylacetate. 3,4-Dihydroxyphenylacetaldehyde + NAD+ + H2O <=> 3,4-Dihydroxyphenylacetate + NADH + H+ (R03300, EC 1.2.1.39). Catalysed by phenylacetaldehyde dehydrogenase: EH206_06095.
- 3-Hydroxyanthranilate <=> Cinnavalininate. 2 3-Hydroxyanthranilate + 4 Oxygen <=> Cinnavalininate + 2 Superoxide + 2 Hydrogen peroxide + 2 H+ (R02670, EC 1.11.1.21, 1.11.1.6). Catalysed by catalase: EH206_16130; catalase-peroxidase: katG.
- Nicotinate D-ribonucleotide <=> Nicotinate. Nicotinate D-ribonucleotide + Diphosphate + ADP + Orthophosphate <=> Nicotinate + 5-Phospho-alpha-D-ribose 1-diphosphate + ATP + H2O + H+ (R01724, EC 6.3.4.21). Catalysed by nicotinate phosphoribosyltransferase: pncB (EH206_12760).
- Nicotinate <=> Nicotinamide. Nicotinamide + H2O <=> Nicotinate + Ammonia (R01268, EC 3.5.1.19). Catalysed by nicotinamidase/pyrazinamidase: EH206_11330.
- Nicotinate D-ribonucleotide <=> Deamino-NAD+. Deamino-NAD+ + H2O <=> AMP + Nicotinate D-ribonucleotide (R03004, EC 3.6.1.22, 3.6.1.9). Catalysed by NAD+ diphosphatase: EH206_21140; nucleoside triphosphate diphosphatase: EH206_04355.
- Nicotinate D-ribonucleotide <=> Nicotinate D-ribonucleoside. Nicotinate D-ribonucleotide + H2O <=> Nicotinate D-ribonucleoside + Orthophosphate (R03346, EC 3.1.3.5). Catalysed by 5'-nucleotidase / UDP-sugar diphosphatase: EH206_16610.
- Nicotinate D-ribonucleoside <=> Nicotinate. Nicotinate D-ribonucleoside + Orthophosphate <=> Nicotinate + alpha-D-Ribose 1-phosphate + H+ (R02295, EC 2.4.2.1). Catalysed by purine-nucleoside phosphorylase: deoD.
- NAD+ <=> NADP+. ATP + NAD+ <=> ADP + NADP+ (R00104, EC 2.7.1.23). Catalysed by NAD+ kinase: EH206_18140.
- NAD+ <=> NADP+. NADPH + NAD+ <=> NADP+ + NADH (R00112, EC 1.6.1.1). Catalysed by NAD(P) transhydrogenase: EH206_21330.
- NAD+ <=> Nicotinamide. NAD+ + Histone N6-acetyl-L-lysine + H2O <=> Nicotinamide + Histone-L-lysine + O-Acetyl-ADP-ribose + H+ (R10633, EC 2.3.1.286). Catalysed by NAD-dependent protein deacetylase/lipoamidase: EH206_08505.
- NAD+ <=> Nicotinamide. NAD+ + Protein N6-acetyl-L-lysine + H2O <=> Nicotinamide + Protein lysine + O-Acetyl-ADP-ribose + H+ (R10634, EC 2.3.1.286). Catalysed by NAD-dependent protein deacetylase/lipoamidase: EH206_08505.
- NAD+ <=> NADP+. NADPH + NAD+ + H+ <=> NADP+ + NADH + H+ (R13176, EC 7.1.1.1). Catalysed by proton-translocating NAD(P)+ transhydrogenase subunit alpha: pntA (EH206_10535); proton-translocating NAD(P)+ transhydrogenase subunit beta: EH206_10540.
- dGDP <=> dGTP. dGTP + Pyruvate <=> dGDP + Phosphoenolpyruvate (R01858, EC 2.7.1.40). Catalysed by pyruvate kinase: pykF, pyk.
- dGDP <=> dGMP. ATP + dGMP <=> ADP + dGDP (R02090, EC 2.7.4.8). Catalysed by guanylate kinase: EH206_22260.
- dCDP <=> dCMP. ATP + dCMP <=> ADP + dCDP (R01665, EC 2.7.4.25). Catalysed by CMP/dCMP kinase: EH206_12960.
- 2-(alpha-D-Mannosyl)-3-phosphoglycerate <=> 2-O-(alpha-D-Mannosyl)-D-glycerate. 2-(alpha-D-Mannosyl)-3-phosphoglycerate + H2O <=> 2-O-(alpha-D-Mannosyl)-D-glycerate + Orthophosphate (R05790, EC 3.1.3.70). Catalysed by mannosyl-3-phosphoglycerate phosphatase: EH206_10650.
- L-Galactonate <=> D-Tagaturonate. L-Galactonate + NAD+ <=> D-Tagaturonate + NADH + H+ (R12146, EC 1.1.1.414). Catalysed by L-galactonate 5-dehydrogenase: EH206_22130.
- L-Alanine <=> D-Alanine (R00401, EC 5.1.1.1). Catalysed by alanine racemase: alr (EH206_03870).
- Formate <=> CO2. Formate + NAD+ <=> H+ + CO2 + NADH (R00519, EC 1.17.1.9). Catalysed by formate dehydrogenase major subunit: fdnG (EH206_07160); formate dehydrogenase iron-sulfur subunit: fdxH (EH206_07165); formate dehydrogenase subunit gamma: EH206_07170.
- 4-Guanidinobutanamide <=> 4-Guanidinobutanoate. 4-Guanidinobutanamide + H2O <=> 4-Guanidinobutanoate + Ammonia (R03180, EC 3.5.1.4). Catalysed by amidase: EH206_00610, EH206_04160, EH206_06260, EH206_14960.
- 4-Guanidinobutanoate <=> 4-Aminobutanoate. 4-Guanidinobutanoate + H2O <=> 4-Aminobutanoate + Urea (R01990, EC 3.5.3.7). Catalysed by guanidinobutyrase: speB (EH206_01670).
- L-Arginine <=> D-Arginine (R00567, EC 5.1.1.10). Catalysed by amino-acid racemase: EH206_15835.
- D-Arginine <=> 5-Guanidino-2-oxopentanoate. D-Arginine + 2-Oxo acid <=> 5-Guanidino-2-oxopentanoate + D-Amino acid (R02924, EC 2.6.1.21). Catalysed by D-alanine transaminase: EH206_06555.
- L-Arginine <=> Octopine. Octopine + H2O + Acceptor <=> L-Arginine + Pyruvate + Reduced acceptor (R12707). Catalysed by octopine oxidase subunit A: EH206_00180; octopine oxidase subunit B: EH206_00190.
- Indole <=> L-Tryptophan. L-Serine + Indole <=> L-Tryptophan + H2O (R00674, EC 4.2.1.20). Catalysed by tryptophan synthase alpha chain: EH206_10920; tryptophan synthase beta chain: trpB.
- Pyridoxal phosphate <=> Pyridoxamine phosphate. Pyridoxamine phosphate + H2O + Oxygen <=> Pyridoxal phosphate + Ammonia + Hydrogen peroxide (R00277, EC 1.4.3.5). Catalysed by pyridoxamine 5'-phosphate oxidase: pdxH.
- Pyridoxamine phosphate <=> Pyridoxamine. ATP + Pyridoxamine <=> ADP + Pyridoxamine phosphate (R02493, EC 2.7.1.35). Catalysed by pyridoxine kinase: pdxY.
- D-Gluconic acid <=> 6-Phospho-D-gluconate. ATP + D-Gluconic acid <=> ADP + 6-Phospho-D-gluconate (R01737, EC 2.7.1.12). Catalysed by gluconokinase: EH206_01570, EH206_06340.
- 2-Dehydro-3-deoxy-D-gluconate <=> (4S)-4,6-Dihydroxy-2,5-dioxohexanoate. 2-Dehydro-3-deoxy-D-gluconate + NAD+ <=> (4S)-4,6-Dihydroxy-2,5-dioxohexanoate + NADH + H+ (R01542, EC 1.1.1.127). Catalysed by 2-dehydro-3-deoxy-D-gluconate 5-dehydrogenase: kduD (EH206_11715).
- O-Phospho-L-serine <=> L-Cysteine. O-Phospho-L-serine + Hydrogen sulfide <=> L-Cysteine + Orthophosphate (R07274, EC 2.5.1.47). Catalysed by cysteine synthase: EH206_16770, cysK.
- Thiamine <=> Thiamin monophosphate. ATP + Thiamine <=> ADP + Thiamin monophosphate (R02134, EC 2.7.1.89). Catalysed by thiamine kinase: EH206_08440.
- Thymine <=> Thymidine. Thymidine + Orthophosphate <=> Thymine + 2-Deoxy-D-ribose 1-phosphate (R01570, EC 2.4.2.2, 2.4.2.4). Catalysed by thymidine phosphorylase: deoA (EH206_18645); purine/pyrimidine-nucleoside phosphorylase: EH206_17095.
- Thymidine <=> dTMP. ATP + Thymidine <=> ADP + dTMP (R01567, EC 2.7.1.21). Catalysed by thymidine kinase: EH206_11255.
- dTTP <=> dTMP. dTTP + H2O <=> dTMP + Diphosphate (R11323, EC 3.6.1.9, 3.6.1.-). Catalysed by nucleoside triphosphate diphosphatase: EH206_04355; nucleoside triphosphate pyrophosphatase: EH206_20935.
- dTMP <=> Thymine. dTMP + H2O <=> Thymine + 2-Deoxy-D-ribose 1-phosphate (R12956, EC 3.2.2.10). Catalysed by pyrimidine/purine-5'-nucleotide nucleosidase: EH206_17560.
- Thymidine <=> dTMP. dTMP + H2O <=> Thymidine + Orthophosphate (R01569, EC 3.1.3.5, 3.1.3.89). Catalysed by 5'-nucleotidase: EH206_09700; 5'-deoxynucleotidase: EH206_06975; 5'-nucleotidase / UDP-sugar diphosphatase: EH206_16610.
- 7,8-Diaminononanoate <=> 8-Amino-7-(carboxyamino)nonanoate. 7,8-Diaminononanoate + CO2 <=> 8-Amino-7-(carboxyamino)nonanoate (R12933, EC 6.3.3.3). Catalysed by dethiobiotin synthetase: bioD.
- 3-Hydroxypimeloyl-CoA <=> 3-Oxopimeloyl-CoA. 3-Hydroxypimeloyl-CoA + NAD+ <=> 3-Oxopimeloyl-CoA + NADH + H+ (R05305, EC 1.1.1.35). Catalysed by 3-hydroxyacyl-CoA dehydrogenase / enoyl-CoA hydratase / 3-hydroxybutyryl-CoA epimerase: fadJ; 3-hydroxyacyl-CoA dehydrogenase / enoyl-CoA hydratase / 3-hydroxybutyryl-CoA epimerase / enoyl-CoA isomerase: fadB.
- 3-Oxopimeloyl-CoA <=> Glutaryl-CoA. 3-Oxopimeloyl-CoA + CoA <=> Glutaryl-CoA + Acetyl-CoA (R05586, EC 2.3.1.16). Catalysed by acetyl-CoA acyltransferase: EH206_14300, fadA, fadI.
- Biotin <=> Biotinyl-5'-AMP. ATP + Biotin <=> Diphosphate + Biotinyl-5'-AMP (R01074, EC 6.3.4.15). Catalysed by BirA family transcriptional regulator, biotin operon repressor / biotin---[acetyl-CoA-carboxylase] ligase: birA (EH206_21275).
- Biotinyl-5'-AMP <=> Holo-[carboxylase]. Biotinyl-5'-AMP + Apo-[carboxylase] <=> AMP + Holo-[carboxylase] (R05145, EC 6.3.4.15). Catalysed by BirA family transcriptional regulator, biotin operon repressor / biotin---[acetyl-CoA-carboxylase] ligase: birA.
- (S)-Allantoin <=> (R)(-)-Allantoin (R03925, EC 5.1.99.3). Catalysed by allantoin racemase: EH206_18890.
- Allantoate <=> (S)-Ureidoglycine. Allantoate + H2O <=> (S)-Ureidoglycine + Ammonia + CO2 (R02423, EC 3.5.3.9). Catalysed by allantoate deiminase: hpxK (EH206_04650).
- Urea <=> Urea-1-carboxylate. ATP + Urea + HCO3- <=> ADP + Orthophosphate + Urea-1-carboxylate (R00774, EC 6.3.4.6). Catalysed by urea/guanidine carboxylase: uca (EH206_00355), EH206_16580.
- Urea-1-carboxylate <=> CO2. Urea-1-carboxylate + H2O <=> 2 CO2 + 2 Ammonia (R00005, EC 3.5.1.54). Catalysed by allophanate hydrolase: atzF (EH206_10075).
- Urea <=> HCO3-. Urea + 2 H2O <=> HCO3- + 2 Ammonia (R13420, EC 3.5.1.5). Catalysed by urease subunit alpha: ureC (EH206_01640); urease subunit beta: EH206_01645; urease subunit gamma: EH206_01650.
- HCO3- <=> CO2. HCO3- + H+ <=> CO2 + H2O (R10092, EC 4.2.1.1). Catalysed by carbonic anhydrase: EH206_05465.
- (S)-Ureidoglycine <=> Glycine. (S)-Ureidoglycine + Glyoxylate <=> Glycine + Oxalureate (R10908, EC 2.6.1.112). Catalysed by (S)-ureidoglycine---glyoxylate transaminase: EH206_04645.
- Maltose <=> D-Glucose. Maltose + H2O <=> 2 D-Glucose (R00028, EC 3.2.1.20). Catalysed by alpha-glucosidase: EH206_12680.
- Maltose <=> D-Glucose. Amylose + n D-Glucose <=> n Maltose (R05196, EC 2.4.1.25). Catalysed by 4-alpha-glucanotransferase: EH206_01845.
- Tetrahydrobiopterin <=> 7,8-Dihydrobiopterin. Tetrahydrobiopterin + NADP+ <=> 7,8-Dihydrobiopterin + NADPH + H+ (R11765, EC 1.5.1.3). Catalysed by dihydrofolate reductase: EH206_03300.
- O-Acetyl-L-serine <=> S-Sulfo-L-cysteine. O-Acetyl-L-serine + Thiosulfate <=> S-Sulfo-L-cysteine + Acetate (R03132, EC 2.5.1.144). Catalysed by S-sulfo-L-cysteine synthase (O-acetyl-L-serine-dependent): EH206_14245, cysM (EH206_18075).
- Naringenin <=> Naringenin 7-O-beta-D-glucoside. Naringenin 7-O-beta-D-glucoside + H2O <=> Naringenin + beta-D-Glucose (R13081, EC 3.2.1.21). Catalysed by beta-glucosidase: EH206_03950, bglX.
- (S)-4-Hydroxymandelonitrile <=> Dhurrin. Dhurrin + H2O <=> (S)-4-Hydroxymandelonitrile + beta-D-Glucose (R10035, EC 3.2.1.21). Catalysed by beta-glucosidase: EH206_03950, bglX.
- Reduced FMN <=> FMN. Reduced FMN + NADP+ <=> FMN + NADPH + H+ (R05706, EC 1.5.1.38). Catalysed by FMN reductase: EH206_08795.
- Reduced FMN <=> Prenylated FMNH2. Dimethylallyl phosphate + Reduced FMN <=> Prenylated FMNH2 + Orthophosphate (R11225, EC 2.5.1.129). Catalysed by flavin prenyltransferase: EH206_06860.
- L-Ribulose 5-phosphate <=> L-Ribulose. ATP + L-Ribulose <=> ADP + L-Ribulose 5-phosphate (R02439, EC 2.7.1.16). Catalysed by L-ribulokinase: EH206_10765.
- S-(Hydroxymethyl)glutathione <=> S-Formylglutathione. S-(Hydroxymethyl)glutathione + NAD+ <=> S-Formylglutathione + NADH + H+ (R06983, EC 1.1.1.284). Catalysed by S-(hydroxymethyl)glutathione dehydrogenase / alcohol dehydrogenase: EH206_13255, EH206_19820.
- S-Formylglutathione <=> Formate. S-Formylglutathione + H2O <=> Formate + Glutathione (R00527, EC 3.1.2.12). Catalysed by S-formylglutathione hydrolase: fghA (EH206_13260).
- Molybdoenzyme molybdenum cofactor <=> Guanylyl molybdenum cofactor. Molybdoenzyme molybdenum cofactor + GTP <=> Guanylyl molybdenum cofactor + Diphosphate (R11581, EC 2.7.7.77). Catalysed by molybdenum cofactor guanylyltransferase: mobA (EH206_22370).
- Molybdoenzyme molybdenum cofactor <=> Cytidylyl molybdenum cofactor. Molybdoenzyme molybdenum cofactor + CTP <=> Cytidylyl molybdenum cofactor + Diphosphate (R11582, EC 2.7.7.76). Catalysed by molybdenum cofactor cytidylyltransferase: EH206_22920.
- 5-Oxoproline <=> L-Glutamate. ATP + 5-Oxoproline + 2 H2O <=> ADP + Orthophosphate + L-Glutamate (R00251, EC 3.5.2.9). Catalysed by 5-oxoprolinase (ATP-hydrolysing) subunit A: EH206_14770, pxpA (EH206_15570), pxpA (EH206_16565); 5-oxoprolinase (ATP-hydrolysing) subunit B: pxpB (EH206_14755), pxpB (EH206_15580); 5-oxoprolinase (ATP-hydrolysing) subunit C: EH206_14760, EH206_15575.
- Propanoate <=> Propanoyl-CoA. ATP + Propanoate + CoA <=> AMP + Diphosphate + Propanoyl-CoA (R00925, EC 6.2.1.1). Catalysed by acetyl-CoA synthetase: acs.
- Propanoate <=> Propanoyl phosphate. ATP + Propanoate <=> ADP + Propanoyl phosphate (R01353, EC 2.7.2.1). Catalysed by acetate kinase: EH206_06950.
- D-Tagatose 6-phosphate <=> D-Tagatose 1,6-bisphosphate. D-Tagatose 6-phosphate + ATP <=> D-Tagatose 1,6-bisphosphate + ADP (R03236, EC 2.7.1.11). Catalysed by 6-phosphofructokinase 1: pfkA; 6-phosphofructokinase 2: EH206_18405.
- D-Tagatose 6-phosphate <=> D-Tagatose 1,6-bisphosphate. CTP + D-Tagatose 6-phosphate <=> CDP + D-Tagatose 1,6-bisphosphate (R03237, EC 2.7.1.11). Catalysed by 6-phosphofructokinase 1: pfkA; 6-phosphofructokinase 2: EH206_18405.
- D-Tagatose 6-phosphate <=> D-Tagatose 1,6-bisphosphate. UTP + D-Tagatose 6-phosphate <=> UDP + D-Tagatose 1,6-bisphosphate (R03238, EC 2.7.1.11). Catalysed by 6-phosphofructokinase 1: pfkA; 6-phosphofructokinase 2: EH206_18405.
- D-Tagatose 6-phosphate <=> D-Tagatose 1,6-bisphosphate. ITP + D-Tagatose 6-phosphate <=> IDP + D-Tagatose 1,6-bisphosphate (R03239, EC 2.7.1.11). Catalysed by 6-phosphofructokinase 1: pfkA; 6-phosphofructokinase 2: EH206_18405.
- myo-Inositol 4-phosphate <=> myo-Inositol. myo-Inositol 4-phosphate + H2O <=> myo-Inositol + Orthophosphate (R01186, EC 3.1.3.25). Catalysed by myo-inositol-1(or 4)-monophosphatase: EH206_05885.
- Agmatine <=> N-Carbamoylputrescine. Agmatine + H2O <=> N-Carbamoylputrescine + Ammonia (R01416, EC 3.5.3.12). Catalysed by agmatine deiminase: aguA (EH206_21455).
- N-Carbamoylputrescine <=> Putrescine. N-Carbamoylputrescine + H2O <=> Putrescine + CO2 + Ammonia (R01152, EC 3.5.1.53). Catalysed by N-carbamoylputrescine amidase: aguB (EH206_21460).
- 4-Aminobutyraldehyde <=> 4-Aminobutanoate. 4-Aminobutyraldehyde + NADP+ + H2O <=> 4-Aminobutanoate + NADPH + H+ (R01986, EC 1.2.1.3). Catalysed by aldehyde dehydrogenase (NAD+): EH206_00890.
- 4-Aminobutyraldehyde <=> 4-Aminobutanoate. 4-Aminobutyraldehyde + NAD+ + H2O <=> 4-Aminobutanoate + NADH + H+ (R02549, EC 1.2.1.19, 1.2.1.3). Catalysed by aldehyde dehydrogenase (NAD+): EH206_00890; aminobutyraldehyde dehydrogenase: patD.
- Putrescine <=> 4-Aminobutyraldehyde. Putrescine + 2-Oxoglutarate <=> 4-Aminobutyraldehyde + L-Glutamate (R01155, EC 2.6.1.82). Catalysed by putrescine aminotransferase: ygjG.
- Putrescine <=> 4-Aminobutyraldehyde. Putrescine + Pyruvate <=> 4-Aminobutyraldehyde + L-Alanine (R08714, EC 2.6.1.113). Catalysed by putrescine---pyruvate transaminase: EH206_00485.
- 3,4-Dihydroxymandelaldehyde <=> 3,4-Dihydroxyphenylethyleneglycol. 3,4-Dihydroxyphenylethyleneglycol + NAD+ <=> 3,4-Dihydroxymandelaldehyde + NADH + H+ (R04880, EC 1.1.1.1). Catalysed by S-(hydroxymethyl)glutathione dehydrogenase / alcohol dehydrogenase: EH206_13255, EH206_19820; acetaldehyde dehydrogenase / alcohol dehydrogenase: EH206_03405, EH206_11250; alcohol dehydrogenase, propanol-preferring: EH206_06065.
- Creatinine <=> N-Methylhydantoin. Creatinine + H2O <=> N-Methylhydantoin + Ammonia (R02922, EC 3.5.4.21). Catalysed by cytosine/creatinine deaminase: EH206_04030.
- N-Methylhydantoin <=> N-Carbamoylsarcosine. ATP + N-Methylhydantoin + 2 H2O <=> ADP + Orthophosphate + N-Carbamoylsarcosine (R03187, EC 3.5.2.14). Catalysed by N-methylhydantoinase A: EH206_12150, EH206_22860; N-methylhydantoinase B: EH206_12145, EH206_22855.
- L-Glutamate 5-semialdehyde <=> L-Glutamate. L-Glutamate 5-semialdehyde + NAD+ + H2O <=> L-Glutamate + NADH + H+ (R00245, EC 1.2.1.88). Catalysed by RHH-type transcriptional regulator, proline utilization regulon repressor / proline dehydrogenase / delta 1-pyrroline-5-carboxylate dehydrogenase: EH206_01255, EH206_09265.
- 3'-Phosphoadenylyl sulfate <=> Adenylyl sulfate. 3'-Phosphoadenylyl sulfate + H2O <=> Adenylyl sulfate + Orthophosphate (R00508, EC 3.1.3.7). Catalysed by 3'(2'), 5'-bisphosphate nucleotidase: cysQ (EH206_04205).
- Parapyruvate <=> Pyruvate. Parapyruvate <=> 2 Pyruvate (R00008, EC 4.1.3.17). Catalysed by 4-hydroxy-4-methyl-2-oxoglutarate aldolase: EH206_11915.
- Galactitol <=> Galactitol 1-phosphate. Galactitol + Protein N(pi)-phospho-L-histidine <=> Galactitol 1-phosphate + Protein histidine (R05570, EC 2.7.1.200). Catalysed by galactitol PTS system EIIC component: EH206_20500.
- D-Galactose <=> D-Tagatose (R13545, EC 5.3.1.4). Catalysed by L-arabinose isomerase: EH206_10770.
- Arabinan <=> L-Arabinose. Arabinan + H2O <=> Arabinan + L-Arabinose (R01762, EC 3.2.1.55). Catalysed by alpha-L-arabinofuranosidase: EH206_03610.
- Raffinose <=> Sucrose. Raffinose + H2O <=> D-Galactose + Sucrose (R01103, EC 3.2.1.22). Catalysed by alpha-galactosidase: EH206_09325.
- Raffinose <=> Melibiose. Raffinose + H2O <=> Melibiose + D-Fructose (R02410, EC 3.2.1.26). Catalysed by beta-fructofuranosidase: EH206_20265.
- Melibiose <=> D-Glucose. Melibiose + H2O <=> D-Galactose + D-Glucose (R01101, EC 3.2.1.22). Catalysed by alpha-galactosidase: EH206_09325.
- Stachyose <=> D-Gal alpha 1->6D-Gal alpha 1->6D-Glucose. Stachyose + H2O <=> D-Gal alpha 1->6D-Gal alpha 1->6D-Glucose + D-Fructose (R03635, EC 3.2.1.26). Catalysed by beta-fructofuranosidase: EH206_20265.
- D-Gal alpha 1->6D-Gal alpha 1->6D-Glucose <=> D-Galactose. D-Gal alpha 1->6D-Gal alpha 1->6D-Glucose + H2O <=> D-Galactose + Melibiose (R05549, EC 3.2.1.22). Catalysed by alpha-galactosidase: EH206_09325.
- Raffinose <=> Stachyose. Stachyose + H2O <=> Raffinose + D-Galactose (R03634, EC 3.2.1.22). Catalysed by alpha-galactosidase: EH206_09325.
- sn-Glycerol 3-phosphate <=> Glycerone phosphate. sn-Glycerol 3-phosphate + NAD+ <=> Glycerone phosphate + NADH + H+ (R00842, EC 1.1.1.94). Catalysed by glycerol-3-phosphate dehydrogenase (NAD(P)+): EH206_00990.
- sn-Glycerol 3-phosphate <=> Glycerone phosphate. sn-Glycerol 3-phosphate + NADP+ <=> Glycerone phosphate + NADPH + H+ (R00844, EC 1.1.1.94). Catalysed by glycerol-3-phosphate dehydrogenase (NAD(P)+): EH206_00990.
- sn-Glycerol 3-phosphate <=> Glycerol. ATP + Glycerol <=> ADP + sn-Glycerol 3-phosphate (R00847, EC 2.7.1.30). Catalysed by glycerol kinase: glpK (EH206_21415).
- sn-Glycerol 3-phosphate <=> Glycerone phosphate. sn-Glycerol 3-phosphate + FAD <=> Glycerone phosphate + FADH2 (R00848, EC 1.1.5.3). Catalysed by glycerol-3-phosphate dehydrogenase: EH206_01545, EH206_01755; glycerol-3-phosphate dehydrogenase subunit B: glpB (EH206_01550); glycerol-3-phosphate dehydrogenase subunit C: glpC (EH206_01555).
- sn-Glycerol 3-phosphate <=> 1-Acyl-sn-glycerol 3-phosphate. Acyl phosphate + sn-Glycerol 3-phosphate <=> 1-Acyl-sn-glycerol 3-phosphate + Orthophosphate (R12241, EC 2.3.1.275). Catalysed by acyl phosphate:glycerol-3-phosphate acyltransferase: plsY (EH206_04250).
- 1-Organyl-2-lyso-sn-glycero-3-phosphocholine <=> 1-Radyl-2-acyl-sn-glycero-3-phosphocholine. 1-Radyl-2-acyl-sn-glycero-3-phosphocholine + H2O <=> 1-Organyl-2-lyso-sn-glycero-3-phosphocholine + Carboxylate (R07387, EC 3.1.1.4). Catalysed by phospholipase A1/A2: EH206_01515.
- 1,2-Diacyl-sn-glycerol <=> Phosphatidate. ATP + 1,2-Diacyl-sn-glycerol <=> ADP + Phosphatidate (R02240, EC 2.7.1.107). Catalysed by diacylglycerol kinase (ATP): EH206_19170.
- N-Acetyl-D-glucosamine 6-phosphate <=> D-Glucosamine 6-phosphate. N-Acetyl-D-glucosamine 6-phosphate + H2O <=> D-Glucosamine 6-phosphate + Acetate (R02059, EC 3.5.1.25). Catalysed by N-acetylglucosamine-6-phosphate deacetylase: EH206_15660.
- N-Acetyl-D-glucosamine 6-phosphate <=> N-Acetylmuramic acid 6-phosphate. (R)-Lactate + N-Acetyl-D-glucosamine 6-phosphate <=> N-Acetylmuramic acid 6-phosphate + H2O (R08555, EC 4.2.1.126). Catalysed by N-acetylmuramic acid 6-phosphate etherase: murQ (EH206_05785).
- 3-(Methylthio)propanoate <=> 1,2-Dihydroxy-5-(methylthio)pent-1-en-3-one. 1,2-Dihydroxy-5-(methylthio)pent-1-en-3-one + Oxygen <=> 3-(Methylthio)propanoate + Formate + CO (R07363, EC 1.13.11.53). Catalysed by 1,2-dihydroxy-3-keto-5-methylthiopentene dioxygenase: EH206_04675, EH206_07215.
- 1-Aminocyclopropane-1-carboxylate <=> 2-Oxobutanoate. 1-Aminocyclopropane-1-carboxylate + H2O <=> 2-Oxobutanoate + Ammonia (R00997, EC 3.5.99.7). Catalysed by 1-aminocyclopropane-1-carboxylate deaminase: EH206_22705.
- Ethylene glycol <=> Glycolaldehyde. Ethylene glycol + NAD+ <=> Glycolaldehyde + NADH + H+ (R01781, EC 1.1.1.77). Catalysed by lactaldehyde reductase: EH206_14695.
- Lactosylceramide <=> Globotriaosylceramide. H2O + Globotriaosylceramide <=> D-Galactose + Lactosylceramide (R05961, EC 3.2.1.22). Catalysed by alpha-galactosidase: EH206_09325.
- Pectate <=> 4-(4-Deoxy-alpha-D-gluc-4-enuronosyl)-D-galacturonate. Pectate <=> 4-(4-Deoxy-alpha-D-gluc-4-enuronosyl)-D-galacturonate + Pectate (R02361, EC 4.2.2.2, 4.2.2.9). Catalysed by pectate lyase: EH206_02105; pectate disaccharide-lyase: EH206_11725.
- 4-(4-Deoxy-alpha-D-gluc-4-enuronosyl)-D-galacturonate <=> 5-Dehydro-4-deoxy-D-glucuronate. 4-(4-Deoxy-alpha-D-gluc-4-enuronosyl)-D-galacturonate <=> 2 5-Dehydro-4-deoxy-D-glucuronate (R04382, EC 4.2.2.6). Catalysed by oligogalacturonide lyase: EH206_11840.
- Digalacturonate <=> 4-Deoxy-L-threo-hex-4-enopyranuronate. Digalacturonate <=> 4-Deoxy-L-threo-hex-4-enopyranuronate + D-Galacturonate (R13198, EC 4.2.2.6). Catalysed by oligogalacturonide lyase: EH206_11840.
- 4-Deoxy-L-threo-hex-4-enopyranuronate <=> 5-Dehydro-4-deoxy-D-glucuronate (R13196, EC 4.2.99.25). Catalysed by unsaturated pyranuronate lyase: EH206_11710.
- Ethanolamine <=> Acetaldehyde. Ethanolamine <=> Acetaldehyde + Ammonia (R00749, EC 4.3.1.7). Catalysed by ethanolamine ammonia-lyase large subunit: eutB (EH206_06905); ethanolamine ammonia-lyase small subunit: eutC (EH206_06910).
- CDP-diacylglycerol <=> Phosphatidylglycerophosphate. CDP-diacylglycerol + sn-Glycerol 3-phosphate <=> CMP + Phosphatidylglycerophosphate (R01801, EC 2.7.8.5). Catalysed by CDP-diacylglycerol---glycerol-3-phosphate 3-phosphatidyltransferase: EH206_13915.
- Phosphatidylglycerophosphate <=> Phosphatidylglycerol. Phosphatidylglycerophosphate + H2O <=> Phosphatidylglycerol + Orthophosphate (R02029, EC 3.1.3.27). Catalysed by phosphatidylglycerophosphatase A: EH206_16975; phosphatidylglycerophosphatase B: EH206_08930.
- Cardiolipin <=> Phosphatidylglycerol. 2 Phosphatidylglycerol <=> Cardiolipin + Glycerol (R07390, EC 2.7.8.-). Catalysed by cardiolipin synthase A/B: cls (EH206_11215).
- D-Glucose 6-phosphate <=> D-Glucose. ATP + D-Glucose <=> ADP + D-Glucose 6-phosphate (R00299, EC 2.7.1.2). Catalysed by glucokinase: EH206_00280.
- D-Glucose 6-phosphate <=> D-Fructose 6-phosphate (R00771, EC 5.3.1.9). Catalysed by glucose-6-phosphate isomerase: EH206_02505.
- D-Ornithine <=> 5-Amino-2-oxopentanoic acid. D-Ornithine + 2-Oxo acid <=> 5-Amino-2-oxopentanoic acid + D-Amino acid (R02459, EC 2.6.1.21). Catalysed by D-alanine transaminase: EH206_06555.
- Glutathione <=> Cys-Gly. Glutathione + H2O <=> Cys-Gly + L-Glutamate (R00494, EC 3.4.19.13). Catalysed by gamma-glutamyltranspeptidase / glutathione hydrolase: EH206_06495.
- Cys-Gly <=> Glycine + L-Cysteine. Cys-Gly + H2O <=> L-Cysteine + Glycine (R00899, EC 3.4.11.1, 3.4.11.2, 3.4.11.23, 3.4.13.-). Catalysed by leucyl aminopeptidase: EH206_20295; aminopeptidase N: EH206_12755; dipeptidase D: pepD (EH206_04750); PepB aminopeptidase: pepB (EH206_05935).
- Glutathione <=> (5-L-Glutamyl)-L-amino acid. Glutathione + L-Amino acid <=> Cys-Gly + (5-L-Glutamyl)-L-amino acid (R01262, EC 2.3.2.2). Catalysed by gamma-glutamyltranspeptidase / glutathione hydrolase: EH206_06495.
- Glutathione <=> R-S-Glutathione. RX + Glutathione <=> Halide + R-S-Glutathione (R03522, EC 2.5.1.18). Catalysed by glutathione S-transferase: EH206_07930, gstA (EH206_11485), EH206_13220.
- R-S-Glutathione <=> R-S-Cysteinylglycine. R-S-Glutathione + H2O <=> R-S-Cysteinylglycine + L-Glutamate (R03916, EC 2.3.2.2). Catalysed by gamma-glutamyltranspeptidase / glutathione hydrolase: EH206_06495.
- R-S-Cysteinylglycine <=> S-Substituted L-cysteine. R-S-Cysteinylglycine + H2O <=> S-Substituted L-cysteine + Glycine (R04951, EC 3.4.11.1, 3.4.11.2, 3.4.11.23, 3.4.13.-). Catalysed by leucyl aminopeptidase: EH206_20295; aminopeptidase N: EH206_12755; dipeptidase D: pepD; PepB aminopeptidase: pepB.
- Glutathione disulfide <=> Glutathione. 2 Glutathione + NADP+ <=> Glutathione disulfide + NADPH + H+ (R00115, EC 1.8.1.7). Catalysed by glutathione reductase (NADPH): EH206_22195.
- Glutathione <=> 5-Oxoproline + Cys-Gly. Glutathione <=> Cys-Gly + 5-Oxoproline (R11861, EC 4.3.2.7). Catalysed by glutathione-specific gamma-glutamylcyclotransferase: EH206_09360.
- Glutathione disulfide <=> Glutathione. Hydrogen peroxide + 2 Glutathione <=> Glutathione disulfide + 2 H2O (R00274, EC 1.11.1.9). Catalysed by glutathione peroxidase: EH206_08545.
- (R)-Malate <=> Pyruvate. (R)-Malate + NAD+ <=> Pyruvate + CO2 + NADH + H+ (R00215, EC 1.1.1.83). Catalysed by tartrate dehydrogenase/decarboxylase / D-malate dehydrogenase: EH206_17925.
- (R,R)-Tartaric acid <=> Oxaloacetate. (R,R)-Tartaric acid <=> Oxaloacetate + H2O (R00339, EC 4.2.1.32). Catalysed by L(+)-tartrate dehydratase alpha subunit: EH206_08780, EH206_11415; L(+)-tartrate dehydratase beta subunit: EH206_08785, EH206_11420.
- 4-Carboxy-4-hydroxy-2-oxoadipate <=> Oxaloacetate. 4-Carboxy-4-hydroxy-2-oxoadipate <=> Oxaloacetate + Pyruvate (R00350, EC 4.1.3.17). Catalysed by 4-hydroxy-4-methyl-2-oxoglutarate aldolase: EH206_11915.
- 4-Hydroxy-2-oxoglutarate <=> Glyoxylate. 4-Hydroxy-2-oxoglutarate <=> Pyruvate + Glyoxylate (R00470, EC 4.1.3.42). Catalysed by 2-dehydro-3-deoxyphosphogluconate aldolase / (4S)-4-hydroxy-2-oxoglutarate aldolase: eda.
- L-Asparagine <=> L-Aspartate. L-Asparagine + H2O <=> L-Aspartate + Ammonia (R00485, EC 3.5.1.1). Catalysed by L-asparaginase: EH206_17105; L-asparaginase / beta-aspartyl-peptidase: EH206_00740.
- L-Asparagine <=> L-Aspartate. ATP + L-Aspartate + L-Glutamine + H2O <=> AMP + Diphosphate + L-Asparagine + L-Glutamate (R00578, EC 6.3.5.4). Catalysed by asparagine synthase (glutamine-hydrolysing): EH206_15670.
- ITP <=> IDP. ITP + H2O <=> IDP + Orthophosphate (R00719, EC 3.6.1.73). Catalysed by inosine/xanthosine triphosphatase: EH206_03085.
- ITP <=> IMP. ITP + H2O <=> IMP + Diphosphate (R00720, EC 3.6.1.66). Catalysed by XTP/dITP diphosphohydrolase: rdgB; nucleoside triphosphate diphosphatase: EH206_04355.
- ITP <=> IDP. ATP + IDP <=> ADP + ITP (R00722, EC 2.7.4.6). Catalysed by nucleoside-diphosphate kinase: EH206_05960.
- Ethanol <=> Acetaldehyde. Ethanol + NADP+ <=> Acetaldehyde + NADPH + H+ (R00746, EC 1.1.1.2). Catalysed by alcohol dehydrogenase (NADP+): EH206_15120.
- Ethanol <=> Acetaldehyde. Ethanol + NAD+ <=> Acetaldehyde + NADH + H+ (R00754, EC 1.1.1.1). Catalysed by S-(hydroxymethyl)glutathione dehydrogenase / alcohol dehydrogenase: EH206_13255, EH206_19820; acetaldehyde dehydrogenase / alcohol dehydrogenase: EH206_03405, EH206_11250; alcohol dehydrogenase, propanol-preferring: EH206_06065.
- Mannitol <=> D-Fructose. Mannitol + NAD+ <=> D-Fructose + NADH + H+ (R00868, EC 1.1.1.11). Catalysed by D-arabinitol 4-dehydrogenase: EH206_07490.
- D-Ribose <=> D-Ribose 5-phosphate. ATP + D-Ribose <=> ADP + D-Ribose 5-phosphate (R01051, EC 2.7.1.15). Catalysed by ribokinase: rbsK (EH206_01825), EH206_22405.
- ADP-ribose <=> D-Ribose 5-phosphate. ADP-ribose + H2O <=> AMP + D-Ribose 5-phosphate (R01054, EC 3.6.1.13, 3.6.1.-). Catalysed by ADP-ribose diphosphatase: EH206_20650; ADP compounds hydrolase: nudE (EH206_01965).
- Butanal <=> Butanoyl-CoA. Butanal + CoA + NAD+ <=> Butanoyl-CoA + NADH + H+ (R01172, EC 1.2.1.10). Catalysed by acetaldehyde dehydrogenase / alcohol dehydrogenase: EH206_03405, EH206_11250.
- O-Acetyl-L-homoserine <=> L-Homocysteine. O-Acetyl-L-homoserine + Hydrogen sulfide <=> L-Homocysteine + Acetate (R01287, EC 2.5.1.49). Catalysed by O-acetylhomoserine (thiol)-lyase: EH206_14730.
- 2-Oxosuccinamate <=> Oxaloacetate. 2-Oxosuccinamate + H2O <=> Oxaloacetate + Ammonia (R00348, EC 3.5.1.3). Catalysed by omega-amidase: EH206_04655.
- Phenyllactate <=> Phenylpyruvate. Phenyllactate + NAD+ <=> Phenylpyruvate + NADH + H+ (R01370, EC 1.1.1.237). Catalysed by hydroxycarboxylate dehydrogenase B: EH206_12170, EH206_14470.
- Phenyllactate <=> Phenylpyruvate. Phenyllactate + NADP+ <=> Phenylpyruvate + NADPH + H+ (R01371, EC 1.1.1.237). Catalysed by hydroxycarboxylate dehydrogenase B: EH206_12170, EH206_14470.
- Acyl-[acyl-carrier protein] <=> trans-2,3-Dehydroacyl-[acyl-carrier protein]. Acyl-[acyl-carrier protein] + NADP+ <=> trans-2,3-Dehydroacyl-[acyl-carrier protein] + NADPH + H+ (R01404, EC 1.3.1.10). Catalysed by enoyl-[acyl-carrier protein] reductase I: fabI.
- 5-Methylcytosine <=> Thymine. 5-Methylcytosine + H2O <=> Thymine + Ammonia (R01411, EC 3.5.4.1). Catalysed by cytosine/creatinine deaminase: EH206_04030.
- D-Xylonate <=> 2-Dehydro-3-deoxy-D-xylonate. D-Xylonate <=> 2-Dehydro-3-deoxy-D-xylonate + H2O (R02429, EC 4.2.1.82). Catalysed by xylonate dehydratase: EH206_03810.
- 2-Dehydro-3-deoxy-D-xylonate <=> Pyruvate. 2-Dehydro-3-deoxy-D-xylonate <=> Pyruvate + Glycolaldehyde (R01782, EC 4.1.2.28). Catalysed by 2-dehydro-3-deoxy-D-pentonate aldolase: EH206_03805.
- D-Xylose <=> D-Xylulose (R01432, EC 5.3.1.5). Catalysed by xylose isomerase: xylA.
- Cob(I)alamin <=> Cobamide coenzyme. ATP + Cob(I)alamin <=> Triphosphate + Cobamide coenzyme (R01492, EC 2.5.1.17). Catalysed by cob(I)alamin adenosyltransferase: cobO.
- Deoxycytidine <=> dCMP. dCMP + H2O <=> Deoxycytidine + Orthophosphate (R01664, EC 3.1.3.5, 3.1.3.89). Catalysed by 5'-nucleotidase: EH206_09700; 5'-deoxynucleotidase: EH206_06975; 5'-nucleotidase / UDP-sugar diphosphatase: EH206_16610.
